Membrane bioenergetics in Kocuria rhizophila DC2201 DC2201 NBRC 103217
Subsystem of EMBL GEMs Kocuria rhizophila DC2201 DC2201 NBRC 103217, a genome-scale metabolic model of Kocuria rhizophila DC2201 DC2201 NBRC 103217. It holds 3 reactions and 1 gene.
The model file names no subsystems; reactions are grouped by the subsystem or pathway that their identifiers have in BiGG, VMH, KEGG or MetaCyc, so a group may be only a fragment of its pathway.

1. FMN reductase  NADPH dependent
   FMN + H+ + NADPH => NADP+ + Flavin mononucleotide reduced  (cytosol)

2. Menauinol oxidase  72 protons
   4 H+ [cytosol] + 0.5 O2 [cytosol] + Menaquinol 7 [cytosol] => H2O [cytosol] + 4 H+ [extracellular space] + Menaquinone 7 [cytosol]

3. NADH dehydrogenase  Menaquinone 7  no proton
   H+ + NADH + Menaquinone 7 => NAD+ + Menaquinol 7  (cytosol)
   Genes: WP_012398845.1